One subsystem of AGORA 1.03 Brevibacillus brevis NBRC 100599, a genome-scale metabolic model of Brevibacillus brevis NBRC 100599: 4 reactions and 4 genes.

- Adenine + 5-Phospho-alpha-D-ribose 1-diphosphate → AMP + Diphosphate in the cytosol. Adenine Phosphoribosyltransferase (EC 2.4.2.7, 2.4.2.8), encoded by g.1051.peg.755.
- Guanine + 5-Phospho-alpha-D-ribose 1-diphosphate → GMP + Diphosphate in the cytosol. Guanine Phosphoribosyltransferase (EC 2.4.2.22, 2.4.2.7, 2.4.2.8), encoded by g.1051.peg.645.
- Hypoxanthine + 5-Phospho-alpha-D-ribose 1-diphosphate → IMP + Diphosphate in the cytosol. Hypoxanthine Phosphoribosyltransferase (Hypoxanthine) (EC 2.4.2.8), encoded by g.1051.peg.645.
- 5-Phospho-alpha-D-ribose 1-diphosphate + uracil → Diphosphate + UMP in the cytosol. uracil phosphoribosyltransferase (EC 2.4.2.9), encoded by g.1051.peg.3910 and (g.1051.peg.4175 or g.1051.peg.3910).

Subsystem: Nucleotide salvage pathway